One subsystem of KBase model GCF_000020525.1, a genome-scale metabolic model of Chloroherpeton thalassium ATCC 35110: 5 reactions and 3 genes.
The model file names no subsystems; reactions are grouped by the subsystem or pathway that their identifiers have in BiGG, VMH, KEGG or MetaCyc, so a group may be only a fragment of its pathway.

1. Undecaprenyl-diphosphate phosphohydrolase, EC 3.6.1.27
   H2O + Bactoprenyl diphosphate => Phosphate + 2 H+ + Undecaprenylphosphate  (cytosol)
   Genes: CTHA_RS03825

2. UDPMurAc(oyl-L-Ala-D-gamma-Glu-L-Lys-D-Ala-D-Ala):undecaprenyl-phosphate phospho-N-acetylmuramoyl-pentapeptide-transferase, EC 2.7.8.13
   Undecaprenylphosphate + UDPMurAc(oyl-L-Ala-D-gamma-Glu-L-Lys-D-Ala-D-Ala) <=> UMP + MurAc(oyl-L-Ala-D-gamma-Glu-L-Lys-D-Ala-D-Ala)-diphospho- undecaprenol  (cytosol)
   Genes: CTHA_RS04330

3. UDP-N-acetylmuramoyl-L-alanyl-gamma-D-glutamyl-meso-2,6-diaminopimeloyl-D-alanyl-D-alanine:undecaprenyl-phosphate phospho-N-acetylmuramoyl-pentapeptide-transferase, EC 2.7.8.13
   Undecaprenylphosphate + UDP-N-acetylmuramoyl-L-alanyl-D-glutamyl-6-carboxy-L-lysyl-D-alanyl- D-alanine <=> UMP + Undecaprenyl-diphospho-N-acetylmuramoyl-L-alanyl-D-glutamyl-meso-2-6-diaminopimeloyl-D-alanyl-D-alanine  (cytosol)
   Genes: CTHA_RS04330

4. UDP-N-acetyl-D-glucosamine:undecaprenyl-diphospho-N-acetylmuramoyl-L-alanyl-gamma-D-glutamyl-meso-2,6-diaminopimeloyl-D-alanyl-D-alanine 4-beta-N-acetylglucosaminlytransferase, EC 2.4.1.227
   UDP-N-acetylglucosamine + Undecaprenyl-diphospho-N-acetylmuramoyl-L-alanyl-D-glutamyl-meso-2-6-diaminopimeloyl-D-alanyl-D-alanine <=> UDP + Undecaprenyl-diphospho-N-acetylmuramoyl--N-acetylglucosamine-L-ala-D-glu-meso-2-6-diaminopimeloyl-D-ala-D-ala  (cytosol)
   Genes: CTHA_RS04345

5. UDP-N-acetyl-D-glucosamine:N-acetyl-alpha-D-muramyl(oyl-L-Ala-gamma-D-Glu-L-Lys-D-Ala-D-Ala)-diphosphoundecaprenol 4-beta-N-acetylglucosaminlytransferase, EC 2.4.1.227
   UDP-N-acetylglucosamine + MurAc(oyl-L-Ala-D-gamma-Glu-L-Lys-D-Ala-D-Ala)-diphospho- undecaprenol <=> UDP + Undecaprenyl-diphospho-N-acetylmuramoyl-(N-acetylglucosamine)-L-alanyl-gamma-D-glutamyl-L-lysyl-D-alanyl-D-alanine  (cytosol)
   Genes: CTHA_RS04345

Genes: CTHA_RS04345, CTHA_RS04330, CTHA_RS03825

Subsystem: Peptidoglycan biosynthesis